One carbon pool by folate in Bowdeniella nasicola
Subsystem of 208480.4 (emmamglass/ProbioticsAndWomensHealth), a genome-scale metabolic model of Bowdeniella nasicola. It holds 15 reactions and 12 genes.
The model file names no subsystems; reactions are grouped by the subsystem or pathway that their identifiers have in BiGG, VMH, KEGG or MetaCyc, so a group may be only a fragment of its pathway.
The model names genes by KEGG entries, such as svi:Svir_13330. These are probably homologs, not this organism's own genes.

- 5-Formyltetrahydrofolate + H+ → H2O + 5-10-Methenyltetrahydrofolate in the cytosol. RXN-6321 (EC 2.1.2.10), encoded by svi:Svir_13330 or hxa:Halxa_3482.
- Tetrahydrofolate + N-Formyl-GAR + 2 H+ ⇌ 5-10-Methenyltetrahydrofolate + GAR + H2O in the cytosol. N2-Formyl-N1-(5-phospho-D-ribosyl)glycinamide formyltransferase (EC 2.1.2.2), encoded by muz:H4N58_16040.
- H+ + 10-Formyltetrahydrofolate ⇌ H2O + 5-10-Methenyltetrahydrofolate in the cytosol. Methenyltetrahydrofolate Cyclohydrolase (EC 3.5.4.9), encoded by mcu:HMPREF0573_10172.
- NADPH + 5-10-Methenyltetrahydrofolate ⇌ NADP + 5-10-Methylenetetrahydrofolate in the cytosol. Methylenetetrahydrofolate Dehydrogenase (Nadp+) (EC 1.5.1.5), encoded by mcu:HMPREF0573_10172.
- 5-10-Methylenetetrahydrofolate + NADH + H+ ⇌ 5-Methyltetrahydrofolate + NAD in the cytosol. 5-Methyltetrahydrofolate:Nad+ Oxidoreductase (EC 1.5.1.20), encoded by mcu:HMPREF0573_10421 or bbar:RHAL1_02630 or kra:Krad_0936.
- NADPH + H+ + 5-10-Methylenetetrahydrofolate ⇌ NADP + 5-Methyltetrahydrofolate in the cytosol. 5,10-methylenetetrahydrofolate reductase (FADH)-(NADP) (EC 1.5.1.20), encoded by mcu:HMPREF0573_10421 or bbar:RHAL1_02630 or kra:Krad_0936.
- ATP + 5-Formyltetrahydrofolate → ADP + Phosphate + 5-10-Methenyltetrahydrofolate in the cytosol. 5-Formyltetrahydrofolate Cyclo-Ligase (EC 6.3.3.2), encoded by gez:FE251_01940.
- L-Methionyl-tRNA + 10-Formyltetrahydrofolate ⇌ N-Formylmethionyl-tRNA + H+ + Tetrahydrofolate in the cytosol. 10-Formyltetrahydrofolate:L-methionyl-tRNA N-formyltransferase (EC 2.1.2.9), encoded by thep:DYI95_004580 or clw:CLAC_06090.
- Folate + 2 NADPH + 2 H+ ⇌ 2 NADP + Tetrahydrofolate in the cytosol. 5,6,7,8-Tetrahydrofolate:Nadp+ Oxidoreductase (EC 1.5.1.3), encoded by mkr:MKOR_15750.
- NADP + Tetrahydrofolate ⇌ NADPH + H+ + Dihydrofolate in the cytosol. 5,6,7,8-tetrahydrofolate:NADP+ oxidoreductase (EC 1.5.1.3), encoded by mkr:MKOR_15750.
- Dihydrofolate + NAD ⇌ NADH + H+ + Folate in the cytosol. Dihydrofolate:NAD+ oxidoreductase (EC 1.5.1.3), encoded by mkr:MKOR_15750.
- 2 NAD + Tetrahydrofolate ⇌ 2 NADH + 2 H+ + Folate in the cytosol. 5,6,7,8-Tetrahydrofolate:NAD+ oxidoreductase (EC 1.5.1.3), encoded by mkr:MKOR_15750.
- NADP + Dihydrofolate ⇌ NADPH + H+ + Folate in the cytosol. Dihydrofolate:NADP+ oxidoreductase (EC 1.5.1.3), encoded by mkr:MKOR_15750.
- NADH + H+ + Dihydrofolate ⇌ NAD + Tetrahydrofolate in the cytosol. 5,6,7,8-Tetrahydrofolate:NAD+ oxidoreductase (EC 1.5.1.3), encoded by mkr:MKOR_15750.
- ATP + Formate + Tetrahydrofolate ⇌ ADP + Phosphate + 10-Formyltetrahydrofolate in the cytosol. Formate--Tetrahydrofolate Ligase (EC 6.3.4.3), encoded by pra:PALO_10350.

Genes: muz:H4N58_16040, mcu:HMPREF0573_10421, bbar:RHAL1_02630, kra:Krad_0936, thep:DYI95_004580, clw:CLAC_06090, mcu:HMPREF0573_10172, svi:Svir_13330, hxa:Halxa_3482, gez:FE251_01940, mkr:MKOR_15750, pra:PALO_10350